# Chlorocyclohexane and chlorobenzene degradation - Halomonas sp. BDJS001
KEGG pathway habd00361
Organism: Halomonas sp. BDJS001 (Prokaryotes > Bacteria > other Gammaproteobacteria > Halomonas)
Derived from the reference map by orthology, which does not show that the pathway is active here.
Class: Metabolism > Xenobiotics biodegradation and metabolism

## Reactions
Chloroacetic acid => Glycolate. Chloroacetic acid + H2O <=> Glycolate + Hydrochloric acid (R05287, EC 3.8.1.2, 3.8.1.3). Catalysed by 2-haloacid dehalogenase: OM794_14800, OM794_16395; haloacetate dehalogenase: OM794_16515.
4-Chlorocatechol => 3-Chloro-cis,cis-muconate. 4-Chlorocatechol + Oxygen <=> 3-Chloro-cis,cis-muconate (R04258, EC 1.13.11.1). Catalysed by catechol 1,2-dioxygenase: catA (OM794_22000), catA (OM794_22030).
3-Chloro-cis,cis-muconate => Protoanemonin. 3-Chloro-cis,cis-muconate <=> Protoanemonin + Hydrochloric acid + CO2 (R05390, EC 5.5.1.1). Catalysed by muconate cycloisomerase: OM794_22040.
Tetrachlorocatechol => Tetrachloro-cis,cis-muconate. Tetrachlorocatechol + Oxygen <=> Tetrachloro-cis,cis-muconate (R09134, EC 1.13.11.1). Catalysed by catechol 1,2-dioxygenase: catA.
